GCA_023347275.1 (dienerlab/2026_strain_course): allantoin degradation to ureidoglycolate I (urea producing)
Organism: an organism or community that the file does not name
3 reactions and 1 gene.

1. Allantoin amidohydrolase, EC 3.5.2.5
   H2O + Allantoin → Allantoate  (cytosol)
   Genes: CP094468_1_140

2. Allantoin amidohydrolase, EC 3.5.2.5
   H2O + (R)-Allantoin → Allantoate  (cytosol)
   Genes: CP094468_1_140

3. (S)(+)-Allantoin amidohydrolase, EC 3.5.2.5
   H2O + (S)-(+)-allantoin → Allantoate  (cytosol)
   Genes: CP094468_1_140